tullyi_protein (tomstoten/bionetwork_project): Ubiquinone and other terpenoid-quinone biosynthesis
Organism: an organism or community that the file does not name
3 reactions and 2 genes.
The model file names no subsystems; reactions are grouped by the subsystem or pathway that their identifiers have in BiGG, VMH, KEGG or MetaCyc, so a group may be only a fragment of its pathway.
Identifiers like mdv:C5Q96_00430 are KEGG genes, often of other species, which seem to stand in for this genome's matching genes.

1. Tyrosine Transaminase, EC 2.6.1.1, 2.6.1.5, 2.6.1.57
   2-Oxoglutarate + L-Tyrosine ⇌ p-hydroxyphenylpyruvate + L-Glutamate  (cytosol)
   Genes: mdv:C5Q96_00430

2. Nadh:Menaquinone Oxidoreductase, EC 1.6.5.2
   mql7 + NADH + H+ ⇌ Menaquinol + NAD  (cytosol)
   Genes: vni:VIBNI_B1692

3. Nadh:Phylloquinone Oxidoreductase, EC 1.6.5.2
   Vitamin K1 + AH2 ⇌ Phytonadiol + A  (cytosol)
   Genes: vni:VIBNI_B1692

Genes: mdv:C5Q96_00430, vni:VIBNI_B1692